Degradation of aromatic compounds - Helicobacter pylori HPAG1
KEGG pathway hpa01220
Organism: Helicobacter pylori HPAG1 (Prokaryotes > Bacteria > Campylobacterota > Helicobacter)
Genes are placed on KEGG's reference pathway by orthology. The organism may not use every step.
Class: Pathway map

Reactions:
2-Hydroxymuconate <=> gamma-Oxalocrotonate (R03966, EC 5.3.2.6). Catalysed by 4-oxalocrotonate tautomerase: HPAG1_0905.
2-Hydroxy-5-methyl-cis,cis-muconate <=> 2-Oxo-5-methyl-cis-muconate (R05389, EC 5.3.2.6). Catalysed by 4-oxalocrotonate tautomerase: HPAG1_0905.
Phenol => 4-Hydroxybenzoate. 4-Hydroxybenzoate <=> Phenol + CO2 (R01238, EC 4.1.1.61). Catalysed by flavin prenyltransferase: HPAG1_1437.
